One subsystem of AGORA2 Shigella flexneri K 218, a genome-scale metabolic model of Shigella flexneri K 218, version 2.01: 17 reactions and 17 genes.

1. L-aspartate oxidase, EC 1.4.3.16
   L-aspartate + Fumarate → proton + Iminoaspartate + Succinate  (cytosol)

2. quinolinate synthase, EC 4.1.99.-
   Dihydroxyacetone phosphate + Iminoaspartate → 2 Water + hydrogenphosphate + quinolinate(2-)  (cytosol)
   Genes: 766146.3.930.peg

3. Nicotinate-Nucleotide Diphosphorylase (Carboxylating), EC 2.4.2.19
   2 proton + 5-Phospho-alpha-D-ribose 1-diphosphate + quinolinate(2-) → Carbon dioxide + Nicotinate D-ribonucleotide + Diphosphate  (cytosol)
   Genes: 766146.3.454.peg

4. Nicotinate-Nucleotide Adenylyltransferase, EC 2.7.7.1, 2.7.7.18
   ATP + proton + Nicotinate D-ribonucleotide → Deamino-NAD+ + Diphosphate  (cytosol)
   Genes: 766146.3.1037.peg

5. NAD synthase (nh3), EC 6.3.1.5, 6.3.5.1
   ATP + Deamino-NAD+ + Ammonium → AMP + proton + Nicotinamide adenine dinucleotide + Diphosphate  (cytosol)
   Genes: 766146.3.2412.peg

6. Nicotinate-nucleotide dimethylbenzimidazole phosphoribosyltransferase, EC 2.4.2.21
   5,6-Dimethylbenzimidazole + Nicotinate D-ribonucleotide → N1-(5-Phospho-alpha-D-ribosyl)-5,6-dimethylbenzimidazole + proton + Nicotinate  (cytosol)
   Genes: SFK218_RS14825

7. NAPRTase, EC 2.4.2.11
   proton + Nicotinate + 5-Phospho-alpha-D-ribose 1-diphosphate → Nicotinate D-ribonucleotide + Diphosphate  (cytosol)
   Genes: SFK218_RS07350

8. Nicotinate D-Ribonucleotide Phosphohydrolase, EC 3.1.3.-, 3.1.3.5
   Water + Nicotinate D-ribonucleotide → Nicotinate D-ribonucleoside + hydrogenphosphate  (cytosol)
   Genes: SFK218_RS04005 or SFK218_RS14505

9. nucleotide phosphatase, EC 2.4.2.1
   proton + Nicotinate + alpha-D-Ribose 1-phosphate ⇌ Nicotinate D-ribonucleoside + hydrogenphosphate  (cytosol)
   Genes: SFK218_RS01610

10. L-aspartate oxidase, EC 1.4.3.16
   L-aspartate + O2 → Hydrogen peroxide + proton + Iminoaspartate  (cytosol)
   Genes: 766146.3.3677.peg or 766146.3.3678.peg

11. NAD Kinase, EC 2.7.1.23
   ATP + Nicotinamide adenine dinucleotide → ADP + proton + Nicotinamide adenine dinucleotide phosphate  (cytosol)
   Genes: SFK218_RS18280

12. NAD kinase (dTTP), EC 2.7.1.23
   dTTP + Nicotinamide adenine dinucleotide → dTDP + proton + Nicotinamide adenine dinucleotide phosphate  (cytosol)
   Genes: SFK218_RS18280

13. nicotinamide-nucleotide adenylyltransferase, EC 2.7.7.1, 2.7.7.18
   ATP + proton + NMN → Nicotinamide adenine dinucleotide + Diphosphate  (cytosol)
   Genes: SFK218_RS01645

14. NMN phosphatase, EC 3.1.3.2
   ADP + proton + NMN → ATP + N-Ribosylnicotinamide  (cytosol)
   Genes: SFK218_RS01645

15. Purine-Nucleoside Phosphorylase, EC 2.4.2.-, 2.4.2.1
   hydrogenphosphate + N-Ribosylnicotinamide ⇌ proton + Nicotinamide + alpha-D-Ribose 1-phosphate  (cytosol)
   Genes: SFK218_RS01610

16. nicotinamidase, EC 3.5.1.19
   Water + Nicotinamide → Nicotinate + Ammonium  (cytosol)
   Genes: SFK218_RS11765

17. NAD(P) transhydrogenase (B-specific), EC 1.6.1.1
   Nicotinamide adenine dinucleotide + Nicotinamide adenine dinucleotide phosphate - reduced ⇌ Nicotinamide adenine dinucleotide - reduced + Nicotinamide adenine dinucleotide phosphate  (cytosol)
   Genes: SFK218_RS22565 or SFK218_RS12775 or SFK218_RS12770

Subsystem: NAD metabolism